FATTY ACID METABOLISM in an organism or community that the file does not name (part 2 of 6)
Subsystem of AUG15_reduced_model_CF_WT_P6_Bio143 (LewisLabUCSD/iCHO3K), a genome-scale metabolic model of an organism or community that the file does not name. It holds 1177 reactions and 119 genes.

205. Acetyl Coenzyme A C-Acyltransferase
   CoA + 3-oxo-cis-15-tetracosaenoyl-coa → acetyl-coa + Docosenoyl-CoA  (peroxisome)
   Genes: LOC100754813

206. acyl-CoA oxidase (n-9,C22:1)
   o2 + Docosenoyl-CoA → hydrogen peroxide + trans,cis-2,13-docosadienoyl-coa  (peroxisome)
   Genes: Acox1

207. 3-hydroxyacyl-CoA dehydratase (n-9,C22:1)
   h2o + trans,cis-2,13-docosadienoyl-coa ⇌ 3(s)-hydroxy-13cis-docosenoyl-coa  (peroxisome)
   Genes: Hsd17b4 or Ehhadh

208. 3-hydroxyacyl-CoA dehydrogenase (n-9,C22:1)
   NAD+ + 3(s)-hydroxy-13cis-docosenoyl-coa → H+ + NADH + 3-oxo-13cis-docosenoyl-coa  (peroxisome)
   Genes: Hsd17b4 or Ehhadh

209. acetyl-CoA C-acyltransferase (n-9,C22:1)
   CoA + 3-oxo-13cis-docosenoyl-coa → acetyl-coa + cis-13-eicosenoyl-coa  (peroxisome)
   Genes: LOC100754813 or LOC100753943

210. acyl-CoA oxidase (n-9,C20:1)
   o2 + cis-13-eicosenoyl-coa → hydrogen peroxide + trans,cis-2,11-eicosadienoyl-coa  (peroxisome)
   Genes: Acox1

211. 3-hydroxyacyl-CoA dehydratase (n-9,C20:1)
   h2o + trans,cis-2,11-eicosadienoyl-coa ⇌ 3(s)-hydroxy-11-cis-eicosenoyl-coa  (peroxisome)
   Genes: Hsd17b4 or Ehhadh

212. 3-hydroxyacyl-CoA dehydrogenase (n-9,C20:1)
   NAD+ + 3(s)-hydroxy-11-cis-eicosenoyl-coa → H+ + NADH + (11Z)-3-oxoicosa-11-enoyl-CoA  (peroxisome)
   Genes: Hsd17b4 or Ehhadh

213. acetyl-CoA C-acyltransferase (n-9,C20:1)
   CoA + (11Z)-3-oxoicosa-11-enoyl-CoA → acetyl-coa + 9-octadecenoyl coenzyme a  (peroxisome)
   Genes: LOC100754813 or LOC100753943

214. peroxisomal acyl-CoA thioesterase (C18:1)
   h2o + 9-octadecenoyl coenzyme a → H+ + CoA + octadecenoate (n-c18:1); cis-9-octadecenoate  (peroxisome)
   Genes: Them5 or LOC100773433

215. fatty-acid--CoA ligase (n-C18:1)
   CoA + atp c10h12n5o13p3 + octadecenoate (n-c18:1); cis-9-octadecenoate → diphosphate + amp c10h12n5o7p + 9-octadecenoyl coenzyme a  (peroxisome)
   Genes: Acsl1 or Acsl3 or Acsl4 or Acsl5 or Acsl6 or Acsbg1 or Acsbg2 or LOC100773414

216. Acetyl Coenzyme A C-Acyltransferase
   CoA + (11Z)-3-oxoicosa-11-enoyl-CoA → acetyl-coa + octadecenoyl-coa (n-c18:1coa)  (peroxisome)
   Genes: LOC100754813

217. Acyl Coenzyme A Oxidase
   o2 + octadecenoyl-coa (n-c18:1coa) → hydrogen peroxide + (2E,9Z)-octadecadienoyl-CoA(4-)  (peroxisome)
   Genes: Acox3 or Acox1

218. 3-hydroxyacyl-CoA dehydratase (n-9,C18:1)
   h2o + (2E,9Z)-octadecadienoyl-CoA(4-) ⇌ (S)-3-hyroxy-(9Z)-octadecenoyl-CoA  (peroxisome)
   Genes: Hsd17b4 or Ehhadh

219. 3-hydroxyacyl-CoA dehydrogenase (n-9,C18:1)
   NAD+ + (S)-3-hyroxy-(9Z)-octadecenoyl-CoA → H+ + NADH + 3-oxo-(9Z)-octadecenoyl-CoA  (peroxisome)
   Genes: Hsd17b4 or Ehhadh

220. acetyl-CoA C-acyltransferase (n-9,C18:1)
   CoA + 3-oxo-(9Z)-octadecenoyl-CoA → acetyl-coa + 7z-hexadecenoyl coenzyme a  (peroxisome)
   Genes: LOC100754813

221. acyl-CoA oxidase (n-7,C16:1)
   o2 + 7z-hexadecenoyl coenzyme a → hydrogen peroxide + trans,cis-hexadeca-2,7-dienoyl coenzyme a  (peroxisome)
   Genes: Acox1

222. 3-hydroxyacyl-CoA dehydratase (n-7,C16:1)
   h2o + trans,cis-hexadeca-2,7-dienoyl coenzyme a ⇌ (s)-3-hydroxy-7-hexadecenoyl coenzyme a  (peroxisome)
   Genes: Hsd17b4 or Ehhadh

223. 3-hydroxyacyl-CoA dehydrogenase (n-7,C16:1)
   NAD+ + (s)-3-hydroxy-7-hexadecenoyl coenzyme a → H+ + NADH + (7Z)-3-oxohexadecenoyl-CoA(4-)  (peroxisome)
   Genes: Hsd17b4 or Ehhadh

224. acetyl-CoA C-acyltransferase (n-7,C16:1)
   CoA + (7Z)-3-oxohexadecenoyl-CoA(4-) → acetyl-coa + (5Z)-tetradecenoyl-CoA(4-)  (peroxisome)
   Genes: LOC100754813

225. acyl-CoA oxidase (n-5,C14:1)
   o2 + (5Z)-tetradecenoyl-CoA(4-) → hydrogen peroxide + trans,cis-myristo-2,5-dienoyl coenzyme a  (peroxisome)
   Genes: Acox1

226. 3-hydroxyacyl-CoA dehydratase (n-5,C14:1)
   h2o + trans,cis-myristo-2,5-dienoyl coenzyme a ⇌ (3S,5Z)-3-hydroxytetradec-5-enoyl-CoA(4-)  (peroxisome)
   Genes: Hsd17b4 or Ehhadh

227. 3-hydroxyacyl-CoA dehydrogenase (n-5,C14:1)
   NAD+ + (3S,5Z)-3-hydroxytetradec-5-enoyl-CoA(4-) → H+ + NADH + 3-oxomyrist-5-enoyl coenzyme a  (peroxisome)
   Genes: Hsd17b4 or Ehhadh

228. acetyl-CoA C-acyltransferase (n-5,C14:1)
   CoA + 3-oxomyrist-5-enoyl coenzyme a → acetyl-coa + 3Z-dodecenoyl-CoA  (peroxisome)
   Genes: LOC100754813

229. Dodecenoyl-CoA isomerase (n-3,C12:1)
   trans-dodec-2-enoyl-coa ⇌ 3Z-dodecenoyl-CoA  (peroxisome)
   Genes: Eci2 or Ehhadh

230. Enoyl Coenzyme A Hydratase
   h2o + (2E,9Z)-octadecadienoyl-CoA(4-) → (s)-3-hydroxy-11-cis-octadecenoyl coenzyme a  (peroxisome)
   Genes: Ehhadh

231. 3-Hydroxyacyl Coenzyme A Dehydrogenase
   NAD+ + (s)-3-hydroxy-11-cis-octadecenoyl coenzyme a → H+ + NADH + (11Z)-3-oxooctadecenoyl-CoA  (peroxisome)
   Genes: Hsd17b4 or Ehhadh

232. Acetyl Coenzyme A C-Acyltransferase
   CoA + (11Z)-3-oxooctadecenoyl-CoA → acetyl-coa + hexadec-2-enoyl-CoA  (peroxisome)
   Genes: LOC100754813

233. peroxisomal acyl-CoA thioesterase (C16:1)
   h2o + hexadec-2-enoyl-CoA → H+ + CoA + hexadecenoate (n-c16:1) (n-7)  (peroxisome)
   Genes: Them5 or LOC100773433

234. fatty-acid--CoA ligase (n-C16:1)
   CoA + atp c10h12n5o13p3 + hexadecenoate (n-c16:1) (n-7) → diphosphate + amp c10h12n5o7p + hexadec-2-enoyl-CoA  (peroxisome)
   Genes: Acsl1 or Acsl3 or Acsbg1 or Acsl4 or Acsl6 or LOC100772169 or Acsbg2 or Acsl5 or LOC100773414 or Slc27a3

235. RE2913X
   FAD + hexadec-2-enoyl-CoA ⇌ FADH2 + trans,cis-hexadeca-2,9-dienoyl coenzyme a  (peroxisome)
   Genes: Acox1 or Acox3

236. Enoyl Coenzyme A Hydratase
   h2o + trans,cis-hexadeca-2,9-dienoyl coenzyme a ⇌ (S)-3-hydroxy-(9Z)-hexadecenoyl-CoA  (peroxisome)
   Genes: Ehhadh

237. 3-Hydroxyacyl Coenzyme A Dehydrogenase
   NAD+ + (S)-3-hydroxy-(9Z)-hexadecenoyl-CoA ⇌ H+ + NADH + 3-ketopalmitoleoyl-CoA  (peroxisome)
   Genes: Hsd17b4 or Ehhadh

238. Acetyl Coenzyme A C-Acyltransferase
   CoA + 3-oxo-13cis-docosenoyl-coa → acetyl-coa + 11z-eicosenoyl coenzyme a  (peroxisome)
   Genes: LOC100754813

239. Acyl Coenzyme A Oxidase
   o2 + 11z-eicosenoyl coenzyme a → hydrogen peroxide + trans,cis-2,11-eicosadienoyl-coa  (peroxisome)
   Genes: Acox3 or Acox1

240. 3-hydroxyacyl-CoA dehydrogenase (n-C26:0)
   NAD+ → H+ + NADH  (peroxisome)
   Genes: Hsd17b4 or Ehhadh

241. Acetate--CoA ligase
   atp c10h12n5o13p3 + 2 H+ + acetate → diphosphate + 5-acetylphosphoadenosine  (cytosol)
   Genes: Aacs or Acss2

242. acetyl CoA synthase
   CoA + 5-acetylphosphoadenosine → amp c10h12n5o7p + 2 H+ + acetyl-coa  (cytosol)
   Genes: Aacs or Acss2

243. acetyl-CoA carboxylase, EC 6.4.1.2
   atp c10h12n5o13p3 + acetyl-coa + bicarbonate → H+ + phosphate + adp c10h12n5o10p2 + malonyl coa c24h33n7o19p3s  (cytosol)
   Genes: Acaca and Acacb

244. fatty-acyl-CoA elongation (n-C20:4CoA)
   3 H+ + 2 NADPH + c20:4-coa + malonyl coa c24h33n7o19p3s → h2o + co2 + 2 NADP+ + CoA + adrenyl coenzyme a  (cytosol)
   Genes: (Elovl1 or Elovl2 or Elovl4 or Elovl5) and (Hacd1 or Hacd2 or Hacd3 or Hacd4) and Hsd17b12 and Tecr

245. carnitine O-palmitoyltransferase
   adrenyl coenzyme a + l-carnitine ⇌ CoA + Docosa-4,7,10,13,16-pentaenoyl carnitine  (cytosol)
   Genes: Cpt1c or Cpt1b or Cpt1a

246. transport into the mitochondria (carnitine)
   Docosa-4,7,10,13,16-pentaenoyl carnitine [cytosol] → Docosa-4,7,10,13,16-pentaenoyl carnitine [mitochondrion]
   Genes: Slc25a20

247. carnitine transferase
   CoA + Docosa-4,7,10,13,16-pentaenoyl carnitine → l-carnitine + adrenyl coenzyme a  (mitochondrion)
   Genes: Cpt2

248. acyl-CoA dehydrogenase (n-6,C22:4)
   FAD + adrenyl coenzyme a → FADH2 + 2e,7z,10z,13z,16z-docosapentaenoyl-coa  (mitochondrion)
   Genes: Acadvl

249. 3-hydroxyacyl-CoA dehydratase (n-6,C22:4)
   h2o + 2e,7z,10z,13z,16z-docosapentaenoyl-coa ⇌ 3(s)-hydroxy-cis-15-tetracosaenoyl-coa  (mitochondrion)
   Genes: Hadha

250. 3-hydroxyacyl-CoA dehydrogenase (n-6,C22:4)
   NAD+ + 3(s)-hydroxy-cis-15-tetracosaenoyl-coa → H+ + NADH + 3-oxo-cis-15-tetracosaenoyl-coa  (mitochondrion)
   Genes: Hadha

251. acetyl-CoA C-acyltransferase (n-6,C22:4)
   CoA + 3-oxo-cis-15-tetracosaenoyl-coa → acetyl-coa + c20:4-coa  (mitochondrion)
   Genes: Acaa2 or Hadhb

252. acyl-CoA dehydrogenase (n-6,C20:4)
   FAD + c20:4-coa → FADH2 + 2-trans-cis,cis,cis,cis-4,8,11,14-eicosapentaenoyl-coa  (mitochondrion)
   Genes: Acadvl

253. 3-hydroxyacyl-CoA dehydratase (n-6,C20:4)
   h2o + 2-trans-cis,cis,cis,cis-4,8,11,14-eicosapentaenoyl-coa ⇌ (S)-3-hyroxy-(5Z,8Z,11Z,14Z)-eicosatetraenoyl-CoA  (mitochondrion)
   Genes: Hadha

254. 3-hydroxyacyl-CoA dehydrogenase (n-6,C20:4)
   NAD+ + (S)-3-hyroxy-(5Z,8Z,11Z,14Z)-eicosatetraenoyl-CoA → H+ + NADH + 3-oxo-(5Z,8Z,11Z,14Z)-eicosatetraenoyl-CoA  (mitochondrion)
   Genes: Hadha

255. acetyl-CoA C-acyltransferase (n-6,C20:4)
   CoA + 3-oxo-(5Z,8Z,11Z,14Z)-eicosatetraenoyl-CoA → acetyl-coa + (3Z,6Z,9Z,12Z)-octadecatetraenoyl-CoA  (mitochondrion)
   Genes: Acaa2 or Hadhb

256. Dodecenoyl-CoA isomerase (n-3,C18:4)
   (3Z,6Z,9Z,12Z)-octadecatetraenoyl-CoA ⇌ (2Z,6Z,9Z,12Z)-octadecatetraenoyl-CoA  (mitochondrion)
   Genes: Eci2 or Eci1

257. 3-hydroxyacyl-CoA dehydratase (n-6,C18:3)
   h2o + (2Z,6Z,9Z,12Z)-octadecatetraenoyl-CoA ⇌ (S)-3-hydroxy-(6Z,9Z,12Z,15Z)-ocatadecatetraenoyl-CoA  (mitochondrion)
   Genes: Hadha

258. 3-hydroxyacyl-CoA dehydratase (n-3,C18:4)
   h2o + (2Z,6Z,9Z,12Z,15Z)-octadecapentenoyl-CoA ⇌ (S)-3-hydroxy-(6Z,9Z,12Z,15Z)-ocatadecatetraenoyl-CoA  (mitochondrion)
   Genes: Hadha

259. 3-hydroxyacyl-CoA dehydrogenase (n-6,C18:3)
   NAD+ + (S)-3-hydroxy-(6Z,9Z,12Z,15Z)-ocatadecatetraenoyl-CoA → H+ + NADH + 3-oxo-(6Z,9Z,12Z,15Z)-ocatadecatetraenoyl-CoA  (mitochondrion)
   Genes: Hadha

260. Fatty Acid Beta Oxidation (C18:4->C16:3), Mitochondrial
   h2o + CoA + NAD+ + (2Z,6Z,9Z,12Z)-octadecatetraenoyl-CoA → acetyl-coa + H+ + NADH + 4,7,10-hexadecatrienoyl coenzyme a  (mitochondrion)
   Genes: Hadha and Hadhb

261. Fatty Acid Beta Oxidation (C16:3->C16:4), Mitochondrial
   FAD + 4,7,10-hexadecatrienoyl coenzyme a → FADH2 + (2Z,4Z,7Z,10Z)-hexadecatetraenoyl-CoA  (mitochondrion)
   Genes: Acadvl or Acadl

262. Beta oxidation of long chain fatty acid
   h2o + CoA + NAD+ + (3Z,6Z,9Z,12Z)-octadecatetraenoyl-CoA → acetyl-coa + H+ + NADH + 4z,7z,10z-hexadecatrienoyl coenzyme a  (mitochondrion)
   Genes: (Acadl or Acadvl) and Hadha and Hadhb

263. Beta Oxidation of Long Chain Fatty Acid
   9 h2o + 9 CoA + 9 NAD+ + 5 FAD + c20:4-coa → 10 acetyl-coa + 9 H+ + 9 NADH + 5 FADH2  (mitochondrion)
   Genes: Acads or Acads or Acadm or Acadm

264. Beta oxidation of long chain fatty acid
   h2o + CoA + NAD+ + FAD + c20:4-coa → acetyl-coa + H+ + NADH + FADH2 + (3Z,6Z,9Z,12Z)-octadecatetraenoyl-CoA  (mitochondrion)
   Genes: (Acadvl or Acadl) and Hadha and Hadhb

265. Acyl Coenzyme A Oxidase
   o2 + c20:4-coa → hydrogen peroxide + 2-trans-cis,cis,cis,cis-4,8,11,14-eicosapentaenoyl coenzyme a  (mitochondrion)
   Genes: Acox1

266. 2, 4-Dienoyl Coenzyme A Reductase (NADPH)
   H+ + NADPH + 2-trans-cis,cis,cis,cis-4,8,11,14-eicosapentaenoyl coenzyme a → NADP+ + trans-3-cis-8,11,14-eicosatetraenoyl coenzyme a  (mitochondrion)
   Genes: Decr1 or Decr2

267. Dodecenoyl Coenzyme A Isomerase
   trans-3-cis-8,11,14-eicosatetraenoyl coenzyme a → (2E,8Z,11Z,14Z)-icosatetraenoyl-CoA(4-)  (mitochondrion)
   Genes: Ech1 or Eci1 or Eci2

268. 3-hydroxyacyl-CoA dehydratase (n-6,C20:3)
   h2o + (2E,8Z,11Z,14Z)-icosatetraenoyl-CoA(4-) ⇌ 3(s)-hydroxy-dihomo-gama-linolenoyl coenzyme a  (mitochondrion)
   Genes: Hadha

269. 3-hydroxyacyl-CoA dehydrogenase (n-6,C20:3)
   NAD+ + 3(s)-hydroxy-dihomo-gama-linolenoyl coenzyme a → H+ + NADH + 3-oxo-dihomo-gama-linolenoyl-coa  (mitochondrion)
   Genes: Hadha

270. acetyl-CoA C-acyltransferase (n-6,C20:3)
   CoA + 3-oxo-dihomo-gama-linolenoyl-coa → acetyl-coa + gamma-linolenoyl-coa  (mitochondrion)
   Genes: Acaa2 or Hadhb

271. acyl-CoA dehydrogenase (n-6,C18:3)
   FAD + gamma-linolenoyl-coa → FADH2 + (2Z,6Z,9Z,12Z)-octadecatetraenoyl-CoA  (mitochondrion)
   Genes: Acadl or Acadvl or Acad9

272. Beta oxidation of long chain fatty acid
   h2o + CoA + NAD+ + FAD + gamma-linolenoyl-coa → acetyl-coa + H+ + NADH + FADH2 + 4z,7z,10z-hexadecatrienoyl coenzyme a  (mitochondrion)
   Genes: (Acadl or Acadvl) and Hadha and Hadhb

273. Beta Oxidation of Fatty Acid
   5 h2o + 5 CoA + 5 NAD+ + 2 o2 + gamma-linolenoyl-coa → 5 acetyl-coa + 5 H+ + 5 NADH + 2 hydrogen peroxide + octanoyl-coa (n-c8:0coa)  (mitochondrion)
   Genes: Acadm or Acads

274. Fatty Acid Beta Oxidation (C18:3->C16:3), Mitochondrial
   h2o + CoA + NAD+ + FAD + gamma-linolenoyl-coa → acetyl-coa + H+ + NADH + FADH2 + 4,7,10-hexadecatrienoyl coenzyme a  (mitochondrion)
   Genes: (Acadl or Acadvl) and Hadha and Hadhb

275. Medium-Chain Acyl Coenzyme A Dehydrogenase
   FAD + gamma-linolenoyl-coa → FADH2 + 2e,6z,9z,12z-octadecatetraenoyl coenzyme a  (mitochondrion)
   Genes: Acadvl or Acadl or Acadm or Acad9

276. Enoyl Coenzyme A Hydratase
   h2o + 2e,6z,9z,12z-octadecatetraenoyl coenzyme a → (S)-3-hydroxy-(6Z,9Z,12Z,15Z)-ocatadecatetraenoyl-CoA  (mitochondrion)
   Genes: Hadha or Echs1

277. Dodecenoyl-CoA isomerase (n-3,C22:5)
   2e,7z,10z,13z,16z-docosapentaenoyl-coa ⇌ (3Z,7Z,10Z,13Z,16Z)-docosapentaenoyl-CoA  (mitochondrion)
   Genes: Eci2 or Eci1

278. 2,4 Dienoyl-CoA reductase (n-3,C22:5)
   H+ + NADPH + (2Z,4Z,7Z,10Z,13Z,16Z)-docosahexaenoyl-CoA ⇌ NADP+ + (3Z,7Z,10Z,13Z,16Z)-docosapentaenoyl-CoA  (mitochondrion)
   Genes: Decr1

279. Beta oxidation of long chain fatty acid
   h2o + CoA + NAD+ + FAD + adrenyl coenzyme a → acetyl-coa + H+ + NADH + FADH2 + c20:4-coa  (mitochondrion)
   Genes: Acadvl and Hadha and Hadhb

280. Enoyl Coenzyme A Hydratase
   10 h2o + 10 CoA + 10 NAD+ + 6 FAD + adrenyl coenzyme a → 11 acetyl-coa + 10 H+ + 10 NADH + 6 FADH2  (mitochondrion)
   Genes: Hsd17b10 or Acadvl or Acadl or Acadm or Echs1 or Hadhb or Acaa2 or Acad9

281. carnitine transferase
   CoA + Docosa-4,7,10,13,16-pentaenoyl carnitine → l-carnitine + docosa-4,7,10,13,16-pentaenoyl coenzyme a  (mitochondrion)
   Genes: Cpt2

282. acyl-CoA dehydrogenase (n-3,C22:5)
   FAD + docosa-4,7,10,13,16-pentaenoyl coenzyme a → FADH2 + (2Z,4Z,7Z,10Z,13Z,16Z)-docosahexaenoyl-CoA  (mitochondrion)
   Genes: Acadvl

283. Beta oxidation of long chain fatty acid
   h2o + CoA + NAD+ + NADPH + FAD + docosa-4,7,10,13,16-pentaenoyl coenzyme a → acetyl-coa + NADH + NADP+ + FADH2 + c20:4-coa  (mitochondrion)
   Genes: Acadvl and Hadha and Hadhb and Decr1 and (Eci1 or LOC100773350 or Eci2)

284. Beta Oxidation of Fatty Acid
   2 h2o + 2 CoA + 2 NAD+ + docosa-4,7,10,13,16-pentaenoyl coenzyme a → 2 acetyl-coa + 2 H+ + 2 NADH + gamma-linolenoyl-coa  (mitochondrion)
   Genes: Acadm or Acads

285. Beta Oxidation of Long Chain Fatty Acid
   h2o + CoA + NAD+ + o2 + docosa-4,7,10,13,16-pentaenoyl coenzyme a → acetyl-coa + H+ + NADH + hydrogen peroxide + timnodonyl coenzyme a  (mitochondrion)
   Genes: Acads or Acadm

286. acyl-CoA dehydrogenase (n-3,C20:5)
   FAD + timnodonyl coenzyme a → FADH2 + (2Z,5Z,8Z,11Z,14Z,17Z)-eicosahexaenoyl-CoA  (mitochondrion)
   Genes: Acadvl

287. 3-hydroxyacyl-CoA dehydratase (n-3,C20:5)
   h2o + (2Z,5Z,8Z,11Z,14Z,17Z)-eicosahexaenoyl-CoA ⇌ (S)-3-hyroxy-(5Z,8Z,11Z,14Z,17Z)-eicosapentaenoyl-CoA  (mitochondrion)
   Genes: Hadha

288. 3-hydroxyacyl-CoA dehydrogenase (n-3,C20:5)
   NAD+ + (S)-3-hyroxy-(5Z,8Z,11Z,14Z,17Z)-eicosapentaenoyl-CoA → H+ + NADH + 3-oxo-(5Z,8Z,11Z,14Z,17Z)-eicosapentaenoyl-CoA  (mitochondrion)
   Genes: Hadha

289. acetyl-CoA C-acyltransferase (n-3,C20:5)
   CoA + 3-oxo-(5Z,8Z,11Z,14Z,17Z)-eicosapentaenoyl-CoA → acetyl-coa + (3z,6z,9z,12z,15z)-octadecapentaenoyl-coa (c18:5 fatty acyl-coa, derived from c20:5)  (mitochondrion)
   Genes: Acaa2 or Hadhb

290. Dodecenoyl-CoA isomerase (n-3,C18:5)
   (2Z,6Z,9Z,12Z,15Z)-octadecapentenoyl-CoA ⇌ (3z,6z,9z,12z,15z)-octadecapentaenoyl-coa (c18:5 fatty acyl-coa, derived from c20:5)  (mitochondrion)
   Genes: Eci2 or Eci1

291. Beta Oxidation of Fatty Acid
   h2o + CoA + NAD+ + timnodonyl coenzyme a → acetyl-coa + H+ + NADH + stearidonyl coenzyme a  (mitochondrion)
   Genes: Acadm or Acads

292. acyl-CoA dehydrogenase (n-3,C18:4)
   FAD + stearidonyl coenzyme a → FADH2 + (2Z,6Z,9Z,12Z,15Z)-octadecapentenoyl-CoA  (mitochondrion)
   Genes: Acadl or Acadvl or Acad9

293. Fatty Acid Beta Oxidation (C18:4->C16:4), Mitochondrial
   h2o + CoA + NAD+ + FAD + stearidonyl coenzyme a → acetyl-coa + H+ + NADH + FADH2 + (4Z,7Z,10Z,13Z)-hexadecatetraenoyl-CoA  (mitochondrion)
   Genes: (Acadl or Acadvl) and Hadha and Hadhb

294. Beta Oxidation of Fatty Acid
   5 h2o + 5 CoA + 5 NAD+ + FAD + stearidonyl coenzyme a → 5 acetyl-coa + 5 H+ + 5 NADH + FADH2 + octanoyl-coa (n-c8:0coa)  (mitochondrion)
   Genes: Acadm or Acads

295. Enoyl Coenzyme A Hydratase
   8 h2o + 8 CoA + 8 NAD+ + 4 FAD + stearidonyl coenzyme a → 9 acetyl-coa + 8 H+ + 8 NADH + 4 FADH2  (mitochondrion)
   Genes: Hsd17b10 or Acadvl or Acadl or Acadm or Echs1 or Hadhb or Acaa2 or Acad9

296. Enoyl Coenzyme A Hydratase
   9 h2o + 9 CoA + 9 NAD+ + 4 FAD + timnodonyl coenzyme a → 10 acetyl-coa + 9 H+ + 9 NADH + 4 FADH2  (mitochondrion)
   Genes: Hsd17b10 or Acadvl or Acadl or Acadm or Echs1 or Hadhb or Acaa2 or Acad9

297. Fatty Acid Beta Oxidation (C22:5->C22:6), Mitochondrial
   FAD + docosa-4,7,10,13,16-pentaenoyl coenzyme a → FADH2 + 2,4,7,10,13,16-docosahexenoyl coenzyme a  (mitochondrion)
   Genes: Acadvl

298. Fatty Acid Beta Oxidation (C22:6->C22:5), Mitochondrial
   H+ + NADPH + 2,4,7,10,13,16-docosahexenoyl coenzyme a → NADP+ + 3,7,10,13,16-docosapentenoyl coenzyme a  (mitochondrion)
   Genes: Decr1

299. Isomerization (C22:5), Mitochondrial
   3,7,10,13,16-docosapentenoyl coenzyme a → 2,7,10,13,16-docosapentenoyl coenzyme a  (mitochondrion)
   Genes: Eci1

300. Fatty Acid Beta Oxidation (C22:5->C20:4), Mitochondrial
   h2o + CoA + NAD+ + 2,7,10,13,16-docosapentenoyl coenzyme a → acetyl-coa + H+ + NADH + 5,8,11,14-eicosatetraenoyl coenzyme a  (mitochondrion)
   Genes: Hadha and Hadhb

301. Fatty Acid Beta Oxidation (C20:4->C18:4), Mitochondrial
   h2o + CoA + NAD+ + FAD + 5,8,11,14-eicosatetraenoyl coenzyme a → acetyl-coa + H+ + NADH + FADH2 + (3Z,6Z,9Z,12Z)-octadecatetraenoyl-CoA  (mitochondrion)
   Genes: (Acadvl or Acadl) and Hadha and Hadhb

302. Enoyl Coenzyme A Hydratase
   10 h2o + 10 CoA + 10 NAD+ + 5 FAD + docosa-4,7,10,13,16-pentaenoyl coenzyme a → 11 acetyl-coa + 10 H+ + 10 NADH + 5 FADH2  (mitochondrion)
   Genes: Hsd17b10 or Acadvl or Acadl or Acadm or Echs1 or Hadhb or Acaa2 or Acad9

303. carnitine O-palmitoyltransferase
   docosa-4,7,10,13,16-pentaenoyl coenzyme a + l-carnitine ⇌ CoA + Docosa-4,7,10,13,16-pentaenoyl carnitine  (cytosol)
   Genes: Cpt1c or Cpt1b or Cpt1a

304. acyl-CoA thioesterase (C22:4)
   h2o + adrenyl coenzyme a → H+ + CoA + adrenic acid  (cytosol)
   Genes: Acot7 or Acot11 or Acot13 or LOC100773433

305. fatty-acid--CoA ligase
   atp c10h12n5o13p3 + CoA + adrenic acid → amp c10h12n5o7p + diphosphate + adrenyl coenzyme a  (cytosol)
   Genes: Acsl1 or Acsl3 or Slc27a2 or Slc27a2 or Acsl4 or Acsl6 or LOC100772169 or Acsbg2 or Acsl5 or LOC100773414

306. Very-Long-Chain 3-Oxoacyl Coenzyme A Synthase
   H+ + adrenyl coenzyme a + malonyl coa c24h33n7o19p3s → co2 + CoA + 3-oxo-tetracosa-9,12,15,18-all-cis-tetraenoyl-coa  (cytosol)
   Genes: Elovl5 or Elovl1 or Elovl4 or Elovl3 or Elovl7 or LOC100763438 or Elovl2

307. RE3154
   H+ + NADPH + 3-oxo-tetracosa-9,12,15,18-all-cis-tetraenoyl-coa ⇌ NADP+ + 3(s)-hydroxy-tetracosa-12,15,18,21-all-cis-tetraenoyl-coa  (cytosol)

308. RE3175
   H+ + NADPH + 3-oxo-tetracosa-12,15,18,21-all-cis-tetraenoyl-coa ⇌ NADP+ + 3(s)-hydroxy-tetracosa-12,15,18,21-all-cis-tetraenoyl-coa  (cytosol)

309. RE3176
   3(s)-hydroxy-tetracosa-12,15,18,21-all-cis-tetraenoyl-coa ⇌ h2o + trans,cis,cis,cis,cis-2,12,15,18,21-tetracosapentaenoyl-coa  (cytosol)

310. RE3173
   H+ + NADPH + trans,cis,cis,cis,cis-2,12,15,18,21-tetracosapentaenoyl-coa ⇌ NADP+ + all-cis-12,15,18,21-tetracosatetraenoyl-coa  (cytosol)

311. Long-Chain-Fatty-Acid Coenzyme A Ligase
   atp c10h12n5o13p3 + CoA + 12z,15z,18z,21z-tetracosatetraenoic acid ⇌ amp c10h12n5o7p + diphosphate + all-cis-12,15,18,21-tetracosatetraenoyl-coa  (cytosol)
   Genes: Acsl4 or Acsbg1 or Acsl3 or Acsbg2 or Slc27a2 or Acsl1 or Acsl6 or Acsl5

312. Palmitoyl Coenzyme A Hydrolase
   h2o + all-cis-12,15,18,21-tetracosatetraenoyl-coa → H+ + CoA + 12z,15z,18z,21z-tetracosatetraenoic acid  (cytosol)
   Genes: LOC100753222 or LOC100753824 or Acot7 or Baat or LOC100756541 or Them5 or Them4 or LOC100772859 or LOC100773433 or LOC118238884

313. Carnitine O-Palmitoyltransferase
   l-carnitine + all-cis-12,15,18,21-tetracosatetraenoyl-coa ⇌ CoA + 12z,15z,18z,21z-tetracosatetraenoylcarnitine  (cytosol)
   Genes: Cpt1a or Cpt1c or Cpt1b

314. Fatty-Acyl Coenzyme A Synthase (N-C14:0CoA), EC 2.3.1.86
   3 H+ + 2 NADPH + malonyl coa c24h33n7o19p3s + dodecanoyl-coa (n-c12:0coa) → h2o + co2 + 2 NADP+ + CoA + tetradecanoyl-coa (n-c14:0coa)  (cytosol)
   Genes: Fasn or ((Fasn and LOC100763438) and Elovl5 and Elovl2)

315. acyl-CoA thioesterase (C14:0)
   h2o + tetradecanoyl-coa (n-c14:0coa) → H+ + CoA + tetradecanoate (n-c14:0)  (cytosol)
   Genes: Acot7 or Acot11 or Acot13 or LOC100773433

316. fatty-acid--CoA ligase (tetradecanoate)
   atp c10h12n5o13p3 + CoA + tetradecanoate (n-c14:0) → amp c10h12n5o7p + diphosphate + tetradecanoyl-coa (n-c14:0coa)  (cytosol)
   Genes: Acsl3

317. Stearoyl Coenzyme A 9-Desaturase
   H+ + o2 + NADPH + tetradecanoyl-coa (n-c14:0coa) → 2 h2o + NADP+ + 9e-tetradecenoyl coenzyme a  (cytosol)
   Genes: LOC100750890 or Scd5

318. Long-Chain-Fatty-Acid Coenzyme A Ligase
   atp c10h12n5o13p3 + CoA + 9e-tetradecenoic acid (n-c14:1) ⇌ amp c10h12n5o7p + diphosphate + 9e-tetradecenoyl coenzyme a  (cytosol)
   Genes: Acsl4 or Acsbg1 or Acsl3 or Acsbg2 or Slc27a2 or Acsl1 or Acsl6 or Acsl5

319. Palmitoyl Coenzyme A Hydrolase
   h2o + 9e-tetradecenoyl coenzyme a → H+ + CoA + 9e-tetradecenoic acid (n-c14:1)  (cytosol)
   Genes: LOC100753222 or LOC100753824 or Acot7 or Baat or LOC100756541 or Them5 or Them4 or LOC100772859 or LOC100773433 or LOC118238884

320. Carnitine O-Palmitoyltransferase
   2 H+ + l-carnitine + 9e-tetradecenoyl coenzyme a ⇌ CoA + tetradecanoylcarnitine  (cytosol)
   Genes: Cpt1a or Cpt1c or Cpt1b

321. Production of Myristoylcarnitine
   l-carnitine + tetradecanoyl-coa (n-c14:0coa) ⇌ CoA + tetradecanoylcarnitine  (cytosol)
   Genes: Cpt1b or Cpt1a or Cpt1c or Cpt2

322. transport into the mitochondria (carnitine)
   tetradecanoylcarnitine [cytosol] → tetradecanoylcarnitine [mitochondrion]
   Genes: Slc25a20

323. Stearoyl Coenzyme A 9-Desaturase
   H+ + o2 + NADPH + tetradecanoyl-coa (n-c14:0coa) → 2 h2o + NADP+ + cis-7-tetradecenoyl-CoA  (cytosol)
   Genes: LOC100750890 or Scd5

324. Long-Chain-Fatty-Acid Coenzyme A Ligase
   atp c10h12n5o13p3 + CoA + 7z-tetradecenoic acid ⇌ amp c10h12n5o7p + diphosphate + cis-7-tetradecenoyl-CoA  (cytosol)
   Genes: Acsl4 or Acsbg1 or Acsl3 or Acsbg2 or Slc27a2 or Acsl1 or Acsl6 or Acsl5

325. Palmitoyl Coenzyme A Hydrolase
   h2o + cis-7-tetradecenoyl-CoA → H+ + CoA + 7z-tetradecenoic acid  (cytosol)
   Genes: LOC100763447 or LOC100753824 or Acot7 or Baat or LOC100756541 or Them5 or Them4 or LOC100772859 or LOC100773433 or LOC118238884

326. Carnitine O-Palmitoyltransferase
   l-carnitine + cis-7-tetradecenoyl-CoA ⇌ CoA + tetradecenoylcarnitine(7)  (cytosol)
   Genes: Cpt1a or Cpt1c or Cpt1b

327. Stearoyl Coenzyme A 9-Desaturase
   H+ + o2 + NADPH + tetradecanoyl-coa (n-c14:0coa) → 2 h2o + NADP+ + (5Z)-tetradecenoyl-CoA(4-)  (cytosol)
   Genes: LOC100750890 or Scd5

328. Long-Chain-Fatty-Acid Coenzyme A Ligase
   atp c10h12n5o13p3 + CoA + 5z-tetradecenoic acid ⇌ amp c10h12n5o7p + diphosphate + (5Z)-tetradecenoyl-CoA(4-)  (cytosol)
   Genes: Acsl4 or Acsbg1 or Acsl3 or Acsbg2 or Slc27a2 or Acsl1 or Acsl6 or Acsl5

329. Palmitoyl Coenzyme A Hydrolase
   h2o + (5Z)-tetradecenoyl-CoA(4-) → H+ + CoA + 5z-tetradecenoic acid  (cytosol)
   Genes: LOC100753222 or LOC100753824 or Acot7 or Baat or LOC100756541 or Them5 or Them4 or LOC100772859 or LOC100773433 or LOC118238884

330. Carnitine O-Palmitoyltransferase
   l-carnitine + (5Z)-tetradecenoyl-CoA(4-) ⇌ CoA + tetradecenoylcarnitine(9)  (cytosol)
   Genes: Cpt1a or Cpt1c or Cpt1b

331. Very-Long-Chain 3-Oxoacyl Coenzyme A Synthase
   H+ + palmitoyl-coa (n-c16:0coa) + malonyl coa c24h33n7o19p3s → co2 + CoA + 3-oxooctadecanoyl-coa(4-)  (cytosol)
   Genes: LOC100763438 or Elovl1 or Elovl7

332. RE0581, EC 1.1.1.211, 1.1.1.330
   H+ + NADPH + 3-oxooctadecanoyl-coa(4-) ⇌ NADP+ + 3-hydroxyoctadecanoyl-coa(4-)  (cytosol)

333. Very-Long-Chain (3R)-3-Hydroxyacyl Coenzyme A Dehydratase
   3-hydroxyoctadecanoyl-coa(4-) → h2o + trans-octadec-2-enoyl-coa  (cytosol)
   Genes: Hacd3 or Higd2a or Hacd1 or Hacd4 or Hacd2

334. acyl-CoA thioesterase (C18:12)
   h2o + trans-octadec-2-enoyl-coa → H+ + CoA + elaidic acid  (cytosol)
   Genes: Acot7 or Acot11 or Acot13 or Acot12 or Them4

335. fatty-acid--CoA ligase
   atp c10h12n5o13p3 + CoA + elaidic acid → amp c10h12n5o7p + diphosphate + trans-octadec-2-enoyl-coa  (cytosol)
   Genes: Acsl1 or Acsl3 or Acsbg1 or Acsl4 or Acsl6 or LOC100772169 or Acsbg2 or Acsl5 or LOC100773414 or Slc27a3

336. carnitine O-palmitoyltransferase
   l-carnitine + trans-octadec-2-enoyl-coa ⇌ CoA + elaidic carnitine  (cytosol)
   Genes: Cpt1c or Cpt1b or Cpt1a

337. transport into the mitochondria (carnitine)
   elaidic carnitine [cytosol] → elaidic carnitine [mitochondrion]
   Genes: Slc25a20

338. carnitine fatty-acyl transferase (elaidic carnitine)
   CoA + elaidic carnitine → l-carnitine + trans-octadec-2-enoyl-coa  (mitochondrion)
   Genes: Cpt2

339. Beta oxidation fatty acid
   h2o + CoA + NAD+ + FAD + trans-octadec-2-enoyl-coa → acetyl-coa + H+ + NADH + FADH2 + 7e-hexadecenoyl coenzyme a  (mitochondrion)
   Genes: (Acadl or Acadvl) and Hadha and Hadhb

340. Beta oxidation fatty acid
   h2o + CoA + NAD+ + FAD + 7e-hexadecenoyl coenzyme a → acetyl-coa + H+ + NADH + FADH2 + (5E)-tetradecenoyl-CoA  (mitochondrion)
   Genes: (Acadvl or Acadl) and Hadha and Hadhb

341. Beta oxidation fatty acid
   h2o + CoA + NAD+ + FAD + (5E)-tetradecenoyl-CoA → acetyl-coa + H+ + NADH + FADH2 + (3e)c12:1 fatty acyl-coa, derived from c18:1  (mitochondrion)
   Genes: Acadl and Hadha and Hadhb

342. Beta oxidation fatty acid
   h2o + CoA + NAD+ + (3e)c12:1 fatty acyl-coa, derived from c18:1 → acetyl-coa + H+ + NADH + decanoyl-coa (n-c10:0coa)  (mitochondrion)
   Genes: (Eci1 or LOC100773350 or Eci2) and Hadha and Hadhb

343. 3-hydroxyacyl-CoA dehydratase (n-C18:0)
   h2o + trans-octadec-2-enoyl-coa ⇌ 3-hydroxyoctadecanoyl-coa(4-)  (mitochondrion)
   Genes: Hadha

344. 3-hydroxyacyl-CoA dehydrogenase (n-C18:0)
   NAD+ + 3-hydroxyoctadecanoyl-coa(4-) → H+ + NADH + 3-oxooctadecanoyl-coa(4-)  (mitochondrion)
   Genes: Hadha or Hadh

345. acetyl-CoA C-acyltransferase (n-C18:0)
   CoA + 3-oxooctadecanoyl-coa(4-) → acetyl-coa + palmitoyl-coa (n-c16:0coa)  (mitochondrion)
   Genes: Acaa2 or Hadhb

346. Transport of (S)-3-Hydroxyoctadecanoyl Coenzyme A from Mitochondria into the Cytosol
   3-hydroxyoctadecanoyl-coa(4-) [mitochondrion] ⇌ 3-hydroxyoctadecanoyl-coa(4-) [cytosol]
   Genes: Dbi

347. Carnitine O-Palmitoyltransferase
   l-carnitine + 9e-octadecenoic acid ⇌ CoA + elaidic carnitine  (cytosol)
   Genes: Cpt1a or Cpt1c or Cpt1b

348. Long-Chain-Fatty-Acid Coenzyme A Ligase
   atp c10h12n5o13p3 + CoA + elaidic acid ⇌ amp c10h12n5o7p + diphosphate + 9e-octadecenoic acid  (cytosol)
   Genes: Acsl4 or Acsbg1 or Acsl3 or Acsbg2 or Slc27a2 or Acsl1 or Acsl6 or Acsl5

349. Palmitoyl Coenzyme A Hydrolase
   h2o + 9e-octadecenoic acid → H+ + CoA + elaidic acid  (cytosol)
   Genes: LOC100753222 or LOC100753824 or Acot7 or Baat or LOC100756541 or Them5 or Them4 or LOC100772859 or LOC100773433 or LOC118238884

350. Very-Long-Chain 3-Oxoacyl Coenzyme A Synthase
   H+ + Lignoceroyl coenzyme A + malonyl coa c24h33n7o19p3s → co2 + CoA + 3-oxohexacosyl coenzyme a  (cytosol)
   Genes: Elovl5 or Elovl1 or Elovl4 or Elovl3 or Elovl7 or LOC100763438 or Elovl2

351. Very-Long-Chain 3-Oxoacyl Coenzyme A Reductase
   H+ + NADPH + 3-oxohexacosyl coenzyme a → NADP+ + 3-hydroxyhexacosanoyl coenzyme a  (cytosol)
   Genes: Hsd17b12

352. Very-Long-Chain (3R)-3-Hydroxyacyl Coenzyme A Dehydratase
   3-hydroxyhexacosanoyl coenzyme a → h2o + (2e)-hexacosenoyl coenzyme a  (cytosol)
   Genes: Hacd3 or Higd2a or Hacd1 or Hacd4 or Hacd2

353. Very-Long-Chain Enoyl Coenzyme A Reductase
   H+ + NADPH + (2e)-hexacosenoyl coenzyme a → NADP+ + hexacosanoyl coa n c260coa c47h82n7o17p3s  (cytosol)
   Genes: Tecr or Tecrl

354. fatty-acid--CoA ligase (n-C26:0)
   atp c10h12n5o13p3 + CoA + Hexacosanoic acid ⇌ amp c10h12n5o7p + diphosphate + hexacosanoyl coa n c260coa c47h82n7o17p3s  (cytosol)
   Genes: Slc27a5

355. carnitine O-palmitoyltransferase
   l-carnitine + hexacosanoyl coa n c260coa c47h82n7o17p3s ⇌ CoA + hexacosanoyl carnitine  (cytosol)
   Genes: Cpt1c or Cpt1b or Cpt1a

356. transport into the mitochondria (carnitine)
   hexacosanoyl carnitine [cytosol] → hexacosanoyl carnitine [mitochondrion]
   Genes: Slc25a20

357. carnitine transferase
   CoA + hexacosanoyl carnitine → l-carnitine + hexacosanoyl-coa (n-c26:0coa)  (mitochondrion)
   Genes: Cpt2

358. Palmitoyl Coenzyme A Hydrolase
   h2o + hexacosanoyl coa n c260coa c47h82n7o17p3s → H+ + CoA + Hexacosanoic acid  (cytosol)
   Genes: LOC100753222 or LOC100753824 or Acot7 or Baat or LOC100756541 or Them5 or Them4 or LOC100772859 or LOC100773433 or LOC118238884

359. Very-Long-Chain 3-Oxoacyl Coenzyme A Synthase
   H+ + malonyl coa c24h33n7o19p3s + heptadecanoyl coa → co2 + CoA + 3-oxononadecanoyl coenzyme a  (cytosol)
   Genes: Elovl5 or Elovl1 or Elovl4 or Elovl3 or Elovl7 or LOC100763438 or Elovl2

360. Very-Long-Chain 3-Oxoacyl Coenzyme A Reductase
   H+ + NADPH + 3-oxononadecanoyl coenzyme a → NADP+ + 3-hydroxynonadecanoyl coenzyme a  (cytosol)
   Genes: Hsd17b12

361. Very-Long-Chain (3R)-3-Hydroxyacyl Coenzyme A Dehydratase
   3-hydroxynonadecanoyl coenzyme a → h2o + (2e)-nonadecenoyl coenzyme a  (cytosol)
   Genes: Hacd3 or Higd2a or Hacd1 or Hacd4 or Hacd2

362. Very-Long-Chain Enoyl Coenzyme A Reductase
   H+ + NADPH + (2e)-nonadecenoyl coenzyme a → NADP+ + nonadecanoyl coenzyme a  (cytosol)
   Genes: Tecr or Tecrl

363. Long-Chain-Fatty-Acid Coenzyme A Ligase
   atp c10h12n5o13p3 + CoA + nonadecanoic acid ⇌ amp c10h12n5o7p + diphosphate + nonadecanoyl coenzyme a  (cytosol)
   Genes: Acsl4 or Acsbg1 or Acsl3 or Acsbg2 or Slc27a2 or Acsl1 or Acsl6 or Acsl5

364. Palmitoyl Coenzyme A Hydrolase
   h2o + nonadecanoyl coenzyme a → H+ + CoA + nonadecanoic acid  (cytosol)
   Genes: LOC100753222 or LOC100753824 or Acot7 or Baat or LOC100756541 or Them5 or Them4 or LOC100772859 or LOC100773433 or LOC118238884

365. Very-Long-Chain 3-Oxoacyl Coenzyme A Synthase
   H+ + malonyl coa c24h33n7o19p3s + nonadecanoyl coenzyme a → co2 + CoA + 3-oxoheneicosanoyl coenzyme a  (cytosol)
   Genes: Elovl5 or Elovl1 or Elovl4 or Elovl3 or Elovl7 or LOC100763438 or Elovl2

366. Very-Long-Chain 3-Oxoacyl Coenzyme A Reductase
   H+ + NADPH + 3-oxoheneicosanoyl coenzyme a → NADP+ + 3-hydroxyheneicosanoyl coenzyme a  (cytosol)
   Genes: Hsd17b12

367. Very-Long-Chain (3R)-3-Hydroxyacyl Coenzyme A Dehydratase
   3-hydroxyheneicosanoyl coenzyme a → h2o + (2e)-heneicosenoyl coenzyme a  (cytosol)
   Genes: Hacd3 or Higd2a or Hacd1 or Hacd4 or Hacd2

368. Very-Long-Chain Enoyl Coenzyme A Reductase
   H+ + NADPH + (2e)-heneicosenoyl coenzyme a → NADP+ + heneicosanoyl coenzyme a  (cytosol)
   Genes: Tecr or Tecrl

369. Long-Chain-Fatty-Acid Coenzyme A Ligase
   atp c10h12n5o13p3 + CoA + heneicosanoic acid ⇌ amp c10h12n5o7p + diphosphate + heneicosanoyl coenzyme a  (cytosol)
   Genes: Acsl4 or Acsbg1 or Acsl3 or Acsbg2 or Slc27a2 or Acsl1 or Acsl6 or Acsl5

370. Palmitoyl Coenzyme A Hydrolase
   h2o + heneicosanoyl coenzyme a → H+ + CoA + heneicosanoic acid  (cytosol)
   Genes: LOC100753222 or LOC100753824 or Acot7 or Baat or LOC100756541 or Them5 or Them4 or LOC100772859 or LOC100773433 or LOC118238884

371. Carnitine O-Palmitoyltransferase
   CoA + heneicosanoylcarnitine ⇌ l-carnitine + heneicosanoyl coenzyme a  (cytosol)
   Genes: Cpt1a or Cpt1c or Cpt1b

372. carnitine transferase
   arachidyl coenzyme a + l-carnitine ⇌ CoA + arachidyl carnitine  (cytosol)
   Genes: Cpt1c or Cpt1b or Cpt1a

373. transport into the mitochondria (carnitine)
   arachidyl carnitine [cytosol] → arachidyl carnitine [mitochondrion]
   Genes: Slc25a20

374. carnitine transferase
   CoA + arachidyl carnitine → l-carnitine + arachidyl coenzyme a  (mitochondrion)
   Genes: Cpt2

375. Beta oxidation of long chain fatty acid
   h2o + CoA + NAD+ + FAD + arachidyl coenzyme a → acetyl-coa + H+ + NADH + FADH2 + stearoyl-coa (n-c18:0coa)  (mitochondrion)
   Genes: Acadm or Acadl or (Acadvl and Hadha and Hadhb and Decr1 and Eci1) or LOC100773350 or Eci2

376. Beta oxidation of long chain fatty acid
   h2o + CoA + NAD+ + FAD + stearoyl-coa (n-c18:0coa) → acetyl-coa + H+ + NADH + FADH2 + palmitoyl-coa (n-c16:0coa)  (mitochondrion)
   Genes: Acadl and (Echs1 or Hadh or Hadha) and (Acaa2 or Hadhb)

377. Fatty Acid Beta Oxidation (C18->C18Oh), Mitochondrial
   h2o + FAD + stearoyl-coa (n-c18:0coa) → FADH2 + 3-hydroxyoctadecanoyl-coa(4-)  (mitochondrion)
   Genes: (Acadl or Acadvl) and Hadha

378. acyl-CoA dehydrogenase (n-C18:0)
   FAD + stearoyl-coa (n-c18:0coa) → FADH2 + trans-octadec-2-enoyl-coa  (mitochondrion)
   Genes: Acadm or Acadl or Acadvl or Acad9

379. mitochondrial acyl-CoA thioesterase (C18:0), EC 3.1.2.2
   h2o + stearoyl-coa (n-c18:0coa) → CoA + H+ + octadecanoate (n-c18:0)  (mitochondrion)
   Genes: Acot7 or Acot12 or Acot9 or Acot13

380. acyl-CoA dehydrogenase (n-C20:0)
   FAD + arachidyl coenzyme a → FADH2 + trans-2-icosenoyl-CoA(4-)  (mitochondrion)
   Genes: Acadm or Acadl or Acadvl or Acad9

381. 3-hydroxyacyl-CoA dehydratase (n-C20:0)
   h2o + trans-2-icosenoyl-CoA(4-) ⇌ 3-hydroxyeicosanoyl-coa (4-)  (mitochondrion)
   Genes: Hadha

382. 3-hydroxyacyl-CoA dehydrogenase (n-C20:0)
   NAD+ + 3-hydroxyeicosanoyl-coa (4-) → H+ + NADH + 3-oxoicosanoyl-coa(4-)  (mitochondrion)
   Genes: Hadha or Hadh

383. acetyl-CoA C-acyltransferase (n-C20:0)
   CoA + 3-oxoicosanoyl-coa(4-) → acetyl-coa + stearoyl-coa (n-c18:0coa)  (mitochondrion)
   Genes: Acaa2 or Hadhb

384. RE0577
   h2o + arachidyl coenzyme a ⇌ CoA + H+ + arachidate  (mitochondrion)
   Genes: LOC100772859 or Acot7

385. Production of Dodecanoylcarnitine
   l-carnitine + dodecanoyl-coa (n-c12:0coa) ⇌ CoA + Lauroylcarnitine  (cytosol)
   Genes: Cpt1a or Cpt1b or Cpt1c

386. production of Palmitoylcarnitine, EC 2.3.1.21
   l-carnitine + palmitoyl-coa (n-c16:0coa) ⇌ CoA + L-Palmitoylcarnitine  (cytosol)
   Genes: Cpt1c or Cpt1b or Cpt1a

387. C160 transport into the mitochondria
   L-Palmitoylcarnitine [cytosol] → L-Palmitoylcarnitine [mitochondrion]
   Genes: Slc25a20

388. Palmitoyl-CoA:L-carnitine O-palmitoyltransferase Fatty acid metabolism EC:2.3.1.21
   l-carnitine + hexadec-2-enoyl-CoA ⇌ CoA + Hexadecenoyl carnitine  (cytosol)
   Genes: Cpt1c or Cpt1b or Cpt1a

389. C161 transport into the mitochondria
   Hexadecenoyl carnitine [cytosol] → Hexadecenoyl carnitine [mitochondrion]
   Genes: Slc25a20

390. transport of Hexadecenoyl-CoA into mitochondrial matrix
   CoA + Hexadecenoyl carnitine → l-carnitine + hexadec-2-enoyl-CoA  (mitochondrion)
   Genes: Cpt2

391. acyl-CoA dehydrogenase (n-9,C16:1)
   FAD + hexadec-2-enoyl-CoA ⇌ FADH2 + trans,cis-hexadeca-2,9-dienoyl coenzyme a  (mitochondrion)
   Genes: Acadm or Acadl or Acadvl or Acad9

392. 3-hydroxyacyl-CoA dehydratase (n-9,C16:1)
   h2o + trans,cis-hexadeca-2,9-dienoyl coenzyme a ⇌ (S)-3-hydroxy-(9Z)-hexadecenoyl-CoA  (mitochondrion)
   Genes: Echs1 or Hadha or Ehhadh

393. 3-hydroxyacyl-CoA dehydrogenase (n-9,C16:1)
   NAD+ + (S)-3-hydroxy-(9Z)-hexadecenoyl-CoA ⇌ H+ + NADH + 3-ketopalmitoleoyl-CoA  (mitochondrion)
   Genes: Hadha or Ehhadh or Hadh or Hsd17b10 or Hadhb

394. mitochondrial acyl-CoA thioesterase (C16:1)
   h2o + hexadec-2-enoyl-CoA → CoA + H+ + hexadecenoate (n-c16:1)  (mitochondrion)
   Genes: Acot7 or Acot9 or Acot13 or Them4 or Them5 or Acot11

395. Long-Chain-Fatty-Acid- Coenzyme A Ligase
   CoA + atp c10h12n5o13p3 + hexadecenoate (n-c16:1) → amp c10h12n5o7p + diphosphate + hexadec-2-enoyl-CoA  (mitochondrion)
   Genes: Acsl3

396. Beta oxidation fatty acid
   h2o + CoA + NAD+ + hexadec-2-enoyl-CoA → acetyl-coa + H+ + NADH + tetradecanoyl-coa (n-c14:0coa)  (mitochondrion)
   Genes: Hadha and Hadhb

397. carnitine O-palmitoyltransferase
   l-carnitine + trans-hexadec-2-enoyl-coa ⇌ CoA + trans-hexadec-2-enoyl carnitine  (cytosol)
   Genes: Cpt1c or Cpt1b or Cpt1a

398. C161 transport into the mitochondria
   trans-hexadec-2-enoyl carnitine [cytosol] → trans-hexadec-2-enoyl carnitine [mitochondrion]
   Genes: Slc25a20

399. C161 transport into the mitochondria
   CoA + trans-hexadec-2-enoyl carnitine → l-carnitine + trans-hexadec-2-enoyl-coa  (mitochondrion)
   Genes: Cpt2

400. Carnitine O-Palmitoyltransferase
   l-carnitine + 7z-hexadecenoyl coenzyme a ⇌ CoA + trans-hexadec-2-enoyl carnitine  (cytosol)
   Genes: Cpt1a or Cpt1c or Cpt1b

401. production of stearoylcarnitine
   l-carnitine + stearoyl-coa (n-c18:0coa) ⇌ CoA + stearoylcarnitine  (cytosol)
   Genes: Cpt1c or Cpt1b or Cpt1a

402. C180 transport into the mitochondria
   stearoylcarnitine [cytosol] → stearoylcarnitine [mitochondrion]
   Genes: Slc25a20

403. carnitine O-stearoyl transferase
   CoA + stearoylcarnitine → l-carnitine + stearoyl-coa (n-c18:0coa)  (mitochondrion)
   Genes: Cpt2

404. transport of Octadecenoyl-CoA into mitochondrial matrix
   l-carnitine + octadecenoyl-coa (n-c18:1coa) ⇌ CoA + octadecenoyl carnitine  (cytosol)
   Genes: Cpt1c or Cpt1b or Cpt1a